Amino acids and related molecules in Sutterella wadsworthensis HGA0223
Subsystem of EMBL GEMs Sutterella wadsworthensis HGA0223, a genome-scale metabolic model of Sutterella wadsworthensis HGA0223. It holds 6 reactions and 4 genes.
The model file names no subsystems; reactions are grouped by the subsystem or pathway that their identifiers have in BiGG, VMH, KEGG or MetaCyc, so a group may be only a fragment of its pathway.

reaction | equation | compartment | EC | gene rule | PMID
Tetrahydrodipicolinate acetyltransferase | Acetyl-CoA + H2O + 2,3,4,5-Tetrahydrodipicolinate -> CoA + N Acetyl L 2 amino 6 oxopimelate | cytosol | 2.3.1.-, 2.3.1.89 | WP_081636810.1 | -
Acetyl L L diaminopimelate aminotransferase | L-Glutamate + N Acetyl L 2 amino 6 oxopimelate -> 2-Oxoglutarate + N6 Acetyl LL 2 6 diaminopimelate | cytosol | - | - | -
N6 acetyl LL 2 6 diaminoheptanedioate amidohydrolase | H2O + N6 Acetyl LL 2 6 diaminopimelate <-> LL-2,6-Diaminoheptanedioate + Acetate | cytosol | - | WP_016474647.1 | -
Dihydroxy acid dehydratase  2 3 dihydroxy 3 methylpentanoate | (R)-2,3-Dihydroxy-3-methylpentanoate -> H2O + R 2 Oxo 3 methylpentanoate | cytosol | - | WP_016474034.1 | -
Isoleucine dehydrogenase | H2O + L-Isoleucine + NAD+ <-> H+ + NADH + Ammonium + R 2 Oxo 3 methylpentanoate | cytosol | 1.4.1.20, 1.4.1.9 | - | -
Tryptophanase  L cysteine | L-Cysteine + H2O -> H+ + Hydrogen sulfide + Ammonium + Pyruvate | cytosol | 4.4.1.1, 4.4.1.28, 4.4.1.8 | I6J16_RS04615 [WP_016474370_1] | -

Genes: WP_016474647.1, WP_081636810.1, WP_016474034.1, I6J16_RS04615